SRR9220588.asm1 (Gibbons-Lab/2021_microbiome_course_data): Glutathione metabolism
Organism: an organism or community that the file does not name
3 reactions and 4 genes.
The model file names no subsystems; reactions are grouped by the subsystem or pathway that their identifiers have in BiGG, VMH, KEGG or MetaCyc, so a group may be only a fragment of its pathway.

reaction | equation | compartment | EC | gene rule | PMID
GTHPe: Glutathione peroxidase | 2 Reduced glutathione + Hydrogen peroxide → Oxidized glutathione + 2 H2O | extracellular space | 1.11.1.9 | k141_52_19 | -
GTHPi: Glutathione peridoxase | 2 Reduced glutathione + Hydrogen peroxide → Oxidized glutathione + 2 H2O | cytosol | 1.11.1.9 | k141_165_22 or k141_208_41 or k141_52_19 | -
GTHRDH_syn: Glutathione hydralase (periplasmic) | Reduced glutathione + H2O → Cys Gly + L-Glutamate | cytosol | 3.4.19.13 | k141_156_105 | -

Genes: k141_52_19, k141_165_22, k141_208_41, k141_156_105